L_lactis_310 (DriesClose/Validation-PaRMMoSaHN): pyruvate fermentation to ethanol III
Organism: an organism or community that the file does not name
20 reactions and 5 genes.

- NAD + Ethanol ⇌ H+ + NADH + Acetaldehyde in the cytosol. Ethanol:NAD+ oxidoreductase (EC 1.1.1.1), encoded by MAHDIM_12250. KEGG R00754; MetaNetX MNXR95725.
- NAD + CoA + Acetaldehyde ⇌ H+ + NADH + Acetyl-CoA in the cytosol. acetaldehyde:NAD+ oxidoreductase (CoA-acetylating) (EC 1.2.1.10), encoded by MAHDIM_12250. KEGG R00228; MetaNetX MNXR95210.
- H+ + CO2 + Acetyl-CoA + 2 Reducedferredoxin ⇌ Pyruvate + CoA + 2 Oxidizedferredoxin in the cytosol. pyruvate ferredoxin oxidoreductase (EC 1.2.7.1), no gene assigned.
- NAD + Glycerol ⇌ H+ + NADH + D-Glyceraldehyde in the cytosol. Glycerol:NAD+ oxidoreductase (EC 1.1.1.1), encoded by MAHDIM_01965 or MAHDIM_02315 or MAHDIM_10890 or MAHDIM_12250. KEGG R01036; MetaNetX MNXR95709.
- NAD + CoA + Butanal ⇌ H+ + NADH + Butyryl-CoA in the cytosol. butanal:NAD+ oxidoreductase (CoA-acylating) (EC 1.2.1.10), encoded by MAHDIM_12250. KEGG R01172; MetaNetX MNXR96320.
- NAD + Retinol ⇌ H+ + NADH + Retinal in the cytosol. Retinol:NAD+ oxidoreductase (EC 1.1.1.1), encoded by MAHDIM_00735 or MAHDIM_12250. KEGG R02124; MetaNetX MNXR103439.
- H+ + NADH + Propanal ⇌ NAD + Optal in the cytosol. Propane-1,3-diol:NAD+ 1-oxidoreductase (EC 1.1.1.1), encoded by MAHDIM_12250. KEGG R02377; MetaNetX MNXR95727.
- NAD + 2-phenylethanol ⇌ H+ + NADH + alpha-Tolualdehyde in the cytosol. Phenylethylalcohol:NAD+ oxidoreductase (EC 1.1.1.1), encoded by MAHDIM_12250. KEGG R02611; MetaNetX MNXR95722.
- NAD + Tyrosol ⇌ H+ + NADH + 4-Hydroxyphenylacetaldehyde in the cytosol. 4-Hydroxyphenylethanol:NAD+ oxidoreductase (EC 1.1.1.1), encoded by MAHDIM_12250. KEGG R04304; MetaNetX MNXR108795.
- NAD + 5beta-Cholestane-3alpha,7alpha,26-triol ⇌ H+ + NADH + 3alpha,7alpha-Dihydroxy-5beta-cholestan-26-al in the cytosol. rxn03282 (EC 1.1.1.1), encoded by MAHDIM_12250. KEGG R04805; MetaNetX MNXR109129.
- NAD + 3,4-Dihydroxyphenylethyleneglycol ⇌ H+ + NADH + 3,4-Dihydroxymandelaldehyde in the cytosol. 3,4-Dihydroxyphenylethyleneglycol:NAD+ oxidoreductase (EC 1.1.1.1), encoded by MAHDIM_12250. KEGG R04880; MetaNetX MNXR94833.
- NAD + Isoamyl alcohol ⇌ H+ + NADH + 3-Methylbutanal in the cytosol. 3-Methylbutanol:NAD(P) oxidoreductase (EC 1.1.1.1), encoded by MAHDIM_12250. MetaNetX MNXR95720.
- NAD + 1-Naphthalenemethanol ⇌ H+ + NADH + 1-Naphthaldehyde in the cytosol. 1-hydroxymethylnaphthalene:NAD+ oxidoreductase (EC 1.1.1.1), encoded by MAHDIM_12250. KEGG R06917; MetaNetX MNXR110642.
- NAD + (2-Naphthyl)methanol ⇌ H+ + NADH + 2-Naphthaldehyde in the cytosol. (2-naphthyl)methanol:NAD+ oxidoreductase (EC 1.1.1.1), encoded by MAHDIM_12250. KEGG R06927; MetaNetX MNXR110652.
- H+ + NADH + Chloral hydrate → H2O + NAD + Trichloroethanol in the cytosol. Trichloroethanol:NAD+ oxidoreductase (EC 1.1.1.1), encoded by MAHDIM_12250. KEGG R07105; MetaNetX MNXR110813.
- H+ + NADH + Aldophosphamide ⇌ NAD + Alcophosphamide in the cytosol. alcophosphamide:NAD+ oxidoreductase (EC 1.1.1.1), encoded by MAHDIM_12250. KEGG R08281; MetaNetX MNXR111836.
- NAD + 2-Phenyl-1,3-propanediol monocarbamate ⇌ H+ + NADH + 3-Carbamoyl-2-phenylpropionaldehyde in the cytosol. 2-phenyl-1,3-propanediol monocarbamate:NAD+ oxidoreductase (EC 1.1.1.1), encoded by MAHDIM_12250. KEGG R08306; MetaNetX MNXR111858.
- NAD + 4-Hydroxy-5-phenyltetrahydro-1,3-oxazin-2-one ⇌ H+ + NADH + 5-Phenyl-1,3-oxazinane-2,4-dione in the cytosol. 4-hydroxy-5-phenyltetrahydro-1,3-oxazin-2-one:NAD+ oxidoreductase (EC 1.1.1.1), encoded by MAHDIM_12250. KEGG R08310; MetaNetX MNXR111862.
- NAD + trans-3-Chloro-2-propene-1-ol ⇌ H+ + NADH + 3-Chloroallyl aldehyde in the cytosol. trans-3-Chloro-2-propene-1-ol:NAD+ oxidoreductase (EC 1.1.1.1), encoded by MAHDIM_12250. KEGG R05233; MetaNetX MNXR109409.
- NAD + cis-3-Chloro-2-propene-1-ol ⇌ H+ + NADH + cis-3-Chloroallyl aldehyde in the cytosol. cis-3-Chloro-2-propene-1-ol:NAD+ oxidoreductase (EC 1.1.1.1), encoded by MAHDIM_12250. KEGG R05234; MetaNetX MNXR109410.